Fructose and mannose metabolism in Saccharopolyspora erythraea NRRL 2338
Subsystem of KBase model GCF_000062885.1, a genome-scale metabolic model of Saccharopolyspora erythraea NRRL 2338. It holds 7 reactions and 10 genes.
The model file names no subsystems; reactions are grouped by the subsystem or pathway that their identifiers have in BiGG, VMH, KEGG or MetaCyc, so a group may be only a fragment of its pathway.

reaction | equation | compartment | EC | gene rule | PMID
rxn01492_c0: ATP:D-fructose-1-phosphate 6-phosphotransferase | ATP + D-fructose-1-phosphate <-> ADP + H+ + D-fructose-1,6-bisphosphate | cytosol | 2.7.1.56 | SACE_RS30350 | -
rxn02161_c0: ATP:L-rhamnulose 1-phosphotransferase | ATP + L-Rhamnulose <-> ADP + H+ + L-Rhamnulose 1-phosphate | cytosol | 2.7.1.5 | SACE_RS19905 | -
rxn01621_c0: L-Rhamnulose-1-phosphate lactaldehyde-lyase | L-Rhamnulose 1-phosphate <-> Glycerone-phosphate + L-Lactaldehyde | cytosol | 4.1.2.19 | SACE_RS19910 | -
rxn01870_c0: D-Fructose 1-phosphate D-glyceraldehyde-3-phosphate-lyase | D-fructose-1-phosphate <-> Glycerone-phosphate + D-Glyceraldehyde | cytosol | 4.1.2.13 | fbaA [SACE_RS34660] | -
rxn00634_c0: D-Glucitol:NAD+ 2-oxidoreductase | NAD + Sorbitol <-> NADH + H+ + D-Fructose | cytosol | 1.1.1.124, 1.1.1.138, 1.1.1.14 | SACE_RS20200 and SACE_RS04530 and SACE_RS17065 | -
rxn01329_c0: D-Mannose 6-phosphate 1,6-phosphomutase | D-mannose-6-phosphate <-> D-Mannose1-phosphate | cytosol | 5.4.2.8 | SACE_RS31495 and SACE_RS31065 | -
rxn00640_c0: GDP:D-mannose-1-phosphate guanylyltransferase | GDP + D-Mannose1-phosphate <-> Phosphate + GDP-mannose | cytosol | 2.7.7.22 | SACE_RS35095 | -

Genes: SACE_RS30350, SACE_RS19905, fbaA, SACE_RS35095, SACE_RS20200, SACE_RS04530, SACE_RS17065, SACE_RS19910, SACE_RS31495, SACE_RS31065